Butanoate metabolism in an organism or community that the file does not name
Subsystem of SRR9275274.asm1 (Gibbons-Lab/2021_microbiome_course_data), a genome-scale metabolic model of an organism or community that the file does not name. It holds 15 reactions and 14 genes.
The model file names no subsystems; reactions are grouped by the subsystem or pathway that their identifiers have in BiGG, VMH, KEGG or MetaCyc, so a group may be only a fragment of its pathway.

- Acetaldehyde + Acetyl-CoA + H+ + Nicotinamide adenine dinucleotide - reduced <-> S-acetoin + Coenzyme A + Nicotinamide adenine dinucleotide in the cytosol. AAAN, encoded by k141_15_30.
- Butanol + Nicotinamide adenine dinucleotide phosphate -> Butanal + H+ + Nicotinamide adenine dinucleotide phosphate - reduced in the cytosol. Alcohol dehydrogenase (butanol) NADP depnedent (EC 1.1.1.-, 1.1.1.1, 1.1.1.188, 1.1.1.2, 1.1.1.21), encoded by k141_32_95.
- Butanal + H+ + Nicotinamide adenine dinucleotide - reduced <-> 1-Butanol + Nicotinamide adenine dinucleotide in the cytosol. Butanol synthase (EC 1.1.1.-), encoded by k141_30_106 or k141_32_95 or k141_37_28.
- Butanal + H+ + Nicotinamide adenine dinucleotide phosphate - reduced -> 1-Butanol + Nicotinamide adenine dinucleotide phosphate in the cytosol. Butanol synthase (NADPH) (EC 1.1.1.-, 1.1.1.1, 1.1.1.188, 1.1.1.2, 1.1.1.21), encoded by k141_32_95.
- (R)-3-Hydroxybutanoate + Nicotinamide adenine dinucleotide <-> Acetoacetate + H+ + Nicotinamide adenine dinucleotide - reduced in the cytosol. 3-HYDROXYBUTYRATE-DEHYDROGENASE-RXN (EC 1.1.1.30), encoded by k141_90_92.
- R R 2 3 Butanediol + Nicotinamide adenine dinucleotide <-> R Acetoin + H+ + Nicotinamide adenine dinucleotide - reduced in the cytosol. R R  butanediol dehydrogenase (EC 1.1.1.4), encoded by k141_28_96.
- R Acetoin + Nicotinamide adenine dinucleotide -> Diacetyl + H+ + Nicotinamide adenine dinucleotide - reduced in the cytosol. Acetoin dehydrogenase (EC 1.1.1.303), encoded by k141_89_193.
- Diacetyl + Nicotinamide adenine dinucleotide - reduced + H+ -> R Acetoin + Nicotinamide adenine dinucleotide in the cytosol. ACTD_1, encoded by k141_25_33.
- Diacetyl + Nicotinamide adenine dinucleotide - reduced + H+ -> S-acetoin + Nicotinamide adenine dinucleotide in the cytosol. SAOR, encoded by k141_25_33.
- ATP + Butyrate (n-C4:0) <-> ADP + Butanoyl phosphate in the cytosol. Butyrate kinase (EC 2.7.2.7), encoded by k141_24_6.
- Butanoyl-CoA + Phosphate <-> Butanoyl phosphate + Coenzyme A in the cytosol. Phosphate butyryltransferase (EC 2.3.1.19), encoded by k141_19_8 or k141_24_5.
- CO2 + H2O <-> H+ + Bicarbonate in the cytosol. HCO3 equilibration reaction (EC 4.2.1.1), encoded by k141_15_45 or k141_86_16 (can also be spontaneous).
- Crotonoyl-CoA + H+ + Nicotinamide adenine dinucleotide phosphate - reduced -> Butanoyl-CoA + Nicotinamide adenine dinucleotide phosphate in the cytosol. T2ECR, encoded by k141_89_332.
- Butanoyl-CoA + H+ + Nicotinamide adenine dinucleotide phosphate - reduced -> Butanal + Coenzyme A + Nicotinamide adenine dinucleotide phosphate in the cytosol. BNOCA, encoded by k141_32_95.
- Butanoyl-CoA + H+ + Nicotinamide adenine dinucleotide - reduced -> Butanal + Coenzyme A + Nicotinamide adenine dinucleotide in the cytosol. Butyryl-coA reductase (NADH) (EC 1.2.1.10, 1.2.1.57, 1.2.1.87), encoded by k141_32_95.

Genes: k141_15_30, k141_89_193, k141_25_33, k141_32_95, k141_90_92, k141_28_96, k141_30_106, k141_37_28, k141_24_6, k141_15_45, k141_86_16, k141_19_8, k141_24_5, k141_89_332